One subsystem of AGORA2 Enterococcus faecalis TX0109, a genome-scale metabolic model of Enterococcus faecalis TX0109, version 2.01: 6 reactions and 8 genes.

1. 4-Hydroxy-L-threonine synthase, EC 4.2.3.1
   H2O + O-Phospho-4-hydroxy-L-threonine => 4-Hydroxy-L-threonine + phosphate  (cytosol)
   Genes: HMPREF9505_RS08985 or WP_002405147.1

2. 4-Hydroxy-L-threonine decarboxylase
   4-Hydroxy-L-threonine + H+ <=> 3-Aminopropane-1,2-diol + CO2  (cytosol)
   Genes: WP_002355939.1

3. Erythronate 4-phosphate (4per) dehydrogenase, EC 1.1.1.290
   4-Phospho-D-erythronate + NAD+ <=> H+ + NADH + 2-Oxo-3-hydroxy-4-phosphobutanoate  (cytosol)
   Genes: 749502.3.2131_4.peg

4. Pyridoxamine Kinase, EC 2.7.1.35
   ATP + Pyridoxamine => ADP + H+ + Pyridoxamine 5-phosphate  (cytosol)
   Genes: HMPREF9505_RS08990 or WP_002384228.1

5. Pyridoxal Kinase, EC 2.7.1.35
   ATP + Pyridoxal => ADP + H+ + Pyridoxal 5-phosphate  (cytosol)
   Genes: 749502.3.1236_12.peg or 749502.3.497_12.peg

6. Pyridoxine Kinase, EC 2.7.1.35
   ATP + Pyridoxine => ADP + H+ + Pyridoxine 5-phosphate  (cytosol)
   Genes: WP_002384228.1 or HMPREF9505_RS08990

Genes: HMPREF9505_RS08985, WP_002405147.1, WP_002355939.1, 749502.3.2131_4.peg, HMPREF9505_RS08990, WP_002384228.1, 749502.3.1236_12.peg, 749502.3.497_12.peg

Subsystem: Vitamin B6 metabolism